# Cardiolipin Biosynthesis CL(a-13:0/i-13:0/i-13:0/24:0) (PW448314)

Organism: Mus musculus
Category: Metabolic
Propagated by homology from PW387096

## Reactions among these elements
1. Dihydroxyacetone phosphate + NADH => Glycerol 3-phosphate + NAD; enzyme: Glycerol-3-phosphate dehydrogenase [NAD(+)], cytoplasmic (Gpd1)
2. Anteisotridecanoyl-CoA + Glycerol 3-phosphate => Coenzyme A + LysoPA(a-13:0/0:0); enzyme: Glycerol-3-phosphate acyltransferase
3. LysoPA(a-13:0/0:0) + Isotridecanoyl-CoA => PA(a-13:0/i-13:0) + Coenzyme A; enzyme: 1-Acyl-sn-glycerol-3-phosphate acyltransferase epsilon
4. Cytidine triphosphate + PA(a-13:0/i-13:0) => Pyrophosphate + CDP-DG(a-13:0/i-13:0); enzyme: Phosphatidate cytidylyltransferase 2
5. CDP-DG(a-13:0/i-13:0) + Glycerol 3-phosphate => PGP(a-13:0/i-13:0) + Cytidine monophosphate; enzyme: CDP-diacylglycerol--glycerol-3-phosphate 3-phosphatidyltransferase, mitochondrial

## Proteins
Glycerol-3-phosphate dehydrogenase [NAD(+)], cytoplasmic (Gpd1, P13707); Glycerol-3-phosphate dehydrogenase [NAD(+)], cytoplasmic (Gpd1, Q5DTS5); 1-Acyl-sn-glycerol-3-phosphate acyltransferase epsilon (Agpat5, Q9D1E8); 1-acyl-sn-glycerol-3-phosphate acyltransferase epsilon (Agpat5, Q8CGN6); Phosphatidate cytidylyltransferase 2 (Cds2, Q99L43); Phosphatidate cytidylyltransferase 2 (Cds2, Q6NSU1); CDP-diacylglycerol--glycerol-3-phosphate 3-phosphatidyltransferase, mitochondrial (Pgs1, Q8BHF7); CDP-diacylglycerol--glycerol-3-phosphate 3-phosphatidyltransferase, mitochondrial (Pgs1, Q8R4R7); Phosphatidylglycerophosphatase and protein-tyrosine phosphatase 1 (Ptpmt1, Q66GT5); Phosphatidylglycerophosphatase and protein-tyrosine phosphatase 1 (Ptpmt1, Q9D622); Glycerol-3-phosphate acyltransferase; Cardiolipin synthase

## Genes in the diagram
Gpam, Crls1

## Metabolites
Anteisotridecanoyl-CoA; CDP-DG(a-13:0/i-13:0); Coenzyme A; Cytidine monophosphate; Cytidine triphosphate; Dihydroxyacetone phosphate; Glycerol 3-phosphate; Hydrogen Ion; Isotridecanoyl-CoA; LysoPA(a-13:0/0:0); NAD; NADH; PA(a-13:0/i-13:0); PG(16:0/16:0); PGP(a-13:0/i-13:0); Phosphate; Pyrophosphate; Water

## Summary
Cardiolipin (CL) is an important component of the inner mitochondrial membrane where it constitutes about 20% of the total lipid composition. It is essential for the optimal function of numerous enzymes that are involved in mitochondrial energy metabolism (Wikipedia). Cardiolipin biosynthesis occurs mainly in the mitochondria, but there also exists an alternative synthesis route for CDP-diacylglycerol that takes place in the endoplasmic reticulum. This second route may supplement this pathway. All membrane-localized enzymes are coloured dark green in the image. First, dihydroxyacetone phosphate (or glycerone phosphate) from glycolysis is used by the cytosolic enzyme glycerol-3-phosphate dehydrogenase [NAD(+)] to synthesize sn-glycerol 3-phosphate. Second, the mitochondrial outer membrane enzyme glycerol-3-phosphate acyltransferase esterifies an acyl-group to the sn-1 position of sn-glycerol 3-phosphate to form 1-acyl-sn-glycerol 3-phosphate (lysophosphatidic acid or LPA). Third, the enzyme 1-acyl-sn-glycerol-3-phosphate acyltransferase converts LPA into phosphatidic acid (PA or 1,2-diacyl-sn-glycerol 3-phosphate) by esterifying an acyl-group to the sn-2 position of the glycerol backbone. PA is then transferred to the inner mitochondrial membrane to continue cardiolipin synthesis. Fourth, magnesium-dependent phosphatidate cytidylyltransferase catalyzes the conversion of PA into CDP-diacylglycerol. Fifth, CDP-diacylglycerol--glycerol-3-phosphate 3-phosphatidyltransferase synthesizes phosphatidylglycerophosphate (PGP). Sixth, phosphatidylglycerophosphatase and protein-tyrosine phosphatase dephosphorylates PGP to form phosphatidylglycerol (PG). Last, cardiolipin synthase catalyzes the synthesis of cardiolipin by transferring a phosphatidyl group from a second CDP-diacylglycerol to PG. It requires a divalent metal cation cofactor.